One subsystem of KBase model GCF_000355765.4, a genome-scale metabolic model of Nitrosospira lacus: 4 reactions and 4 genes.
The model file names no subsystems; reactions are grouped by the subsystem or pathway that their identifiers have in BiGG, VMH, KEGG or MetaCyc, so a group may be only a fragment of its pathway.

- 3-Hydroxypropanoyl-CoA <=> H2O + Acrylyl-CoA in the cytosol. 3-Hydroxypropionyl-CoA hydro-lyase (EC 4.2.1.116, 4.2.1.17), encoded by EBAPG3_RS02375.
- L-Aspartate + H+ => CO2 + beta-Alanine in the cytosol. L-aspartate 1-carboxy-lyase (beta-alanine-forming) (EC 4.1.1.11, 4.1.1.15), no gene assigned.
- NADH + 2 H+ + beta-Alanine <=> H2O + NAD + 3-Aminopropanal in the cytosol. 3-aminopropanal:NAD+ oxidoreductase (EC 1.2.1.-, 1.2.1.19, 1.2.1.3), encoded by EBAPG3_RS08585 and EBAPG3_RS10895.
- ATP + beta-Alanine + Pantoate => PPi + AMP + 2 H+ + PAN in the cytosol. (R)-Pantoate:beta-alanine ligase (AMP-forming) (EC 6.3.2.1), encoded by EBAPG3_RS06615.

Genes: EBAPG3_RS02375, EBAPG3_RS08585, EBAPG3_RS10895, EBAPG3_RS06615

Subsystem: beta-Alanine metabolism